Valine, leucine and isoleucine degradation in Francisella tularensis subsp. tularensis SCHU S4
Subsystem of 177416.18 (emmamglass/PATHGENN), a genome-scale metabolic model of Francisella tularensis subsp. tularensis SCHU S4. It holds 14 reactions and 7 genes.
The model file names no subsystems; reactions are grouped by the subsystem or pathway that their identifiers have in BiGG, VMH, KEGG or MetaCyc, so a group may be only a fragment of its pathway.
Gene identifiers with a prefix, such as ftu:FTT_0552, appear to be sequence matches in KEGG and can belong to other species.

1. (S)-Methylmalonate semialdehyde:NAD+ oxidoreductase (rxn32720_c), EC 1.2.1.3
   3-Oxo-2-methylpropanoate + H2O + NAD ⇌ Methylmalonate + NADH + 2 H+  (cytosol)
   Genes: ftu:FTT_0552

2. 3-Hydroxy-2-methylpropanoate:NAD+ oxidoreductase (rxn35544_c), EC 1.1.1.31, 1.1.1.35
   (2R)-3-hydroxy-2-methylpropanoate + NAD ⇌ (2S)-2-methyl-3-oxopropanoate + NADH + H+  (cytosol)
   Genes: ftq:RO31_1964

3. Isovaleryl-Coa Dehydrogenase (rxn27956_c), EC 1.3.8.4, 1.3.99.10, 1.3.99.3
   Isovaleryl-CoA + FAD ⇌ Dimethylacryloyl-CoA + FADH2  (cytosol)
   Genes: ftu:FTT_1529

4. Enoyl-Coa Hydratase, 3-Hydroxyisovaleryl-Coa Forming (rxn35541_c), EC 4.2.1.17
   H2O + Dimethylacryloyl-CoA ⇌ 3-Hydroxyisovaleryl-CoA  (cytosol)
   Genes: dex:HWD60_13890

5. Acetyl-Coa C-Acyltransferase (rxn33120_c), EC 2.3.1.16, 2.3.1.9
   2-Methylacetoacetyl-CoA + CoA ⇌ Acetyl-CoA + Propionyl-CoA  (cytosol)
   Genes: ftu:FTT_1531

6. (S)-3-Hydroxyisobutyryl-CoA hydro-lyase (rxn02949_c), EC 4.2.1.17
   Methacrylyl-CoA + H2O ⇌ (S)-3-Hydroxyisobutyryl-CoA  (cytosol)
   Genes: dex:HWD60_13890

7. Unsaturated Acyl-Coa Hydratase (rxn37861_c), EC 4.2.1.17
   2-methyl-3-hydroxy-butyryl-CoA ⇌ Tiglyl-CoA + H2O  (cytosol)
   Genes: dex:HWD60_13890

8. Valine Transaminase (rxn38055_c), EC 2.6.1.42, 2.6.1.6
   L-Valine + 2-Oxoglutarate ⇌ L-Glutamate + 3-Methyl-2-oxobutanoate  (cytosol)
   Genes: ftu:FTT_0251

9. Isoleucine Transaminase (rxn38053_c), EC 2.6.1.42
   L-Isoleucine + 2-Oxoglutarate ⇌ L-Glutamate + 3MOP  (cytosol)
   Genes: ftu:FTT_0251

10. BRANCHED-CHAINAMINOTRANSFERLEU-RXN (rxn38054_c), EC 2.6.1.42, 2.6.1.6, 2.6.1.67
   L-Leucine + 2-Oxoglutarate ⇌ L-Glutamate + 4MOP  (cytosol)
   Genes: ftu:FTT_0251

11. 3-methyl-2-oxobutanoate dehydrogenase, 4-Methyl-2-oxopentanoate transforming (rxn35554_c), EC 1.2.4.4
   TPP + 4MOP + H+ ⇌ CO2 + 3-Methyl-1-hydroxybutyl-TPP  (cytosol)
   Genes: phm:PSMK_10410

12. 3-methyl-2-oxobutanoate dehydrogenase, 3-Methyl-2-oxopentanoate transforming (rxn35553_c), EC 1.2.4.4
   3MOP + TPP + H+ ⇌ 2-Methyl-1-hydroxybutyl-TPP + CO2  (cytosol)
   Genes: phm:PSMK_10410

13. 3-methyl-2-oxobutanoate dehydrogenase (rxn35549_c), EC 1.2.4.4
   TPP + H+ + 3-Methyl-2-oxobutanoate ⇌ CO2 + 2-Methyl-1-hydroxypropyl-TPP  (cytosol)
   Genes: phm:PSMK_10410

14. 3-methyl-2-oxobutanoate dehydrogenase, 2-Methyl-1-hydroxypropyl-ThPP transforming (rxn35551_c), EC 1.2.4.4
   2-Methyl-1-hydroxypropyl-TPP + Lipoamide ⇌ TPP + S-(2-Methylpropionyl)-dihydrolipoamide  (cytosol)
   Genes: phm:PSMK_10410

Genes: phm:PSMK_10410, ftu:FTT_0552, ftq:RO31_1964, ftu:FTT_1529, ftu:FTT_1531, dex:HWD60_13890, ftu:FTT_0251